Organism: Bos taurus
Category: Metabolite Pathway / Metabolic
Propagated by homology from SMP0022677

## Summary
A triglyceride (TG, triacylglycerol, TAG, or triacylglyceride) is an ester derived from glycerol and three fatty acids. Triglycerides are the main constituents of body fat in humans and other animals, as well as vegetable fat. They are also present in the blood to enable the bidirectional transference of adipose fat and blood glucose from the liver, and are a major component of human skin oils. (Wikipedia) De novo biosynthesis of triglycerides is also known as the phosphatidic acid pathway, and it is mainly associated with the liver and adipose tissue. All membrane-localized enzymes are coloured dark green in the image. First, dihydroxyacetone phosphate (or glycerone phosphate) from glycolysis is used by the cytosolic enzyme glycerol-3-phosphate dehydrogenase [NAD(+)] to synthesize sn-glycerol 3-phosphate. Second, the mitochondrial outer membrane enzyme glycerol-3-phosphate acyltransferase esterifies an acyl-group to the sn-1 position of sn-glycerol 3-phosphate to form 1-acyl-sn-glycerol 3-phosphate (lysophosphatidic acid or LPA). The next three steps are localized to the endoplasmic reticulum membrane. The enzyme 1-acyl-sn-glycerol-3-phosphate acyltransferase converts LPA into phosphatidic acid (1,2-diacyl-sn-glycerol 3-phosphate) by esterifying an acyl-group to the sn-2 position of the glycerol backbone. Next, magnesium-dependent phosphatidate phosphatase catalyzes the conversion of phosphatidic acid into diacylglycerol. Last, the enzyme diacylglycerol O-acyltransferase synthesizes triacylglycerol from diacylglycerol and a fatty acyl-CoA.

## Reactions among these elements
1. Dihydroxyacetone phosphate + NADH => Glycerol 3-phosphate + NAD; catalyst: Glycerol-3-phosphate dehydrogenase [NAD(+)], cytoplasmic (GPD1)
2. Gondoyl-CoA + Glycerol 3-phosphate => Coenzyme A + LysoPA(20:1(11Z)/0:0); catalyst: Glycerol-3-phosphate acyltransferase (GNPAT)
3. LysoPA(20:1(11Z)/0:0) + Myristoleoyl-CoA => Coenzyme A + PA(20:1(11Z)/14:1(9Z)); catalyst: 1-Acyl-sn-glycerol-3-phosphate acyltransferase
4. PA(20:1(11Z)/14:1(9Z)) + Water => DG(20:1(11Z)/14:1(9Z)/0:0) + Phosphate; catalyst: Phosphatidate phosphatase
5. DG(20:1(11Z)/14:1(9Z)/0:0) + Gondoyl-CoA => TG(20:1(11Z)/14:1(9Z)/20:1(11Z)) + Coenzyme A; catalyst: Diacylglycerol O-acyltransferase

## Proteins
Glycerol-3-phosphate dehydrogenase [NAD(+)], cytoplasmic (GPD1, Q5EA88)

## Metabolites
Coenzyme A; DG(20:1(11Z)/14:1(9Z)/0:0); Dihydroxyacetone phosphate; Glycerol 3-phosphate; Gondoyl-CoA; Hydrogen Ion; LysoPA(20:1(11Z)/0:0); Myristoleoyl-CoA; NAD; NADH; PA(20:1(11Z)/14:1(9Z)); Phosphate; TG(20:1(11Z)/14:1(9Z)/20:1(11Z)); Water

## References
PMID 16305752, PMID 16276094, PMID 11860120, PMID 19393038, PMID 11827942, PMID 12077321

Pathway: De Novo Triacylglycerol Biosynthesis TG(20:1(11Z)/14:1(9Z)/20:1(11Z)) (SMP0155357)